2702.506 (emmamglass/bacterialvaginosis_interactions): Transport
Organism: Gardnerella vaginalis
64 reactions.
The model file names no subsystems; reactions are grouped by the subsystem or pathway that their identifiers have in BiGG, VMH, KEGG or MetaCyc, so a group may be only a fragment of its pathway.

reaction | equation | compartment | EC | gene rule | PMID
rxn08921_c: magnesium (Mg+2) transport in/out via proton antiport (periplasm) | 2 H+ [extracellular] + Mg [extracellular] ⇌ 2 H+ [cytosol] + Mg [cytosol] | several | - | - | -
rxn08233_c: Chloride/Proton Antiport | 2 Cl- [extracellular] + H+ [extracellular] ⇌ H+ [cytosol] + 2 Cl- [cytosol] | several | - | - | -
rxn13152_c: Acyl-[acyl-carrier-protein] transporter, mitochondrial | Acetyl-ACP [extracellular] ⇌ Acetyl-ACP [cytosol] | several | - | - | -
rxn09716_c: Quinolinate reversible mitochondrial transport | Quinolinate [extracellular] ⇌ Quinolinate [cytosol] | several | - | - | -
rxn30269_c: Dipeptide transport (ala-gln) | L-ala-L-gln [extracellular] ⇌ L-ala-L-gln [cytosol] | several | - | - | -
rxn08303_c: dAMP transport via diffusion (extracellular to periplasm) | dAMP [extracellular] ⇌ dAMP [cytosol] | several | - | - | -
rxn32377_c: Acyl-[acyl-carrier-protein] transporter | hexadecanoyl-acp [extracellular] ⇌ hexadecanoyl-acp [cytosol] | several | - | - | -
rxn10604_c: sulfate transport exchange via proton symport | Sulfite [extracellular] + H+ [extracellular] ⇌ H+ [cytosol] + Sulfite [cytosol] | several | - | - | -
rxn08533_c: Fructoselysine transport via proton symport (periplasm) | fructoselysine [extracellular] + H+ [extracellular] ⇌ fructoselysine [cytosol] + H+ [cytosol] | several | - | - | -
rxn12790_c: catechol transport via diffusion ( periplasm) | Catechol [extracellular] ⇌ Catechol [cytosol] | several | - | - | -
rxn13752_c: Tetrathionate Reductase | Tetrathionate [extracellular] + methymenaquinol 7 [extracellular] ⇌ methylmenaquinone 7 [cytosol] + 2 H2S2O3 [cytosol] | several | - | - | -
rxn13679_c: Co(III) Reductase: S. oneidensis | 2 Co3+ [extracellular] + methymenaquinol 7 [extracellular] ⇌ 2 H+ [cytosol] + 2 Co2+ [cytosol] + methylmenaquinone 7 [cytosol] | several | - | - | -
rxn05166_c: Rxnbwi-115367.Ce | Co2+ [extracellular] + H2O [extracellular] + ATP [cytosol] ⇌ ADP [cytosol] + Phosphate [cytosol] + H+ [cytosol] + Co2+ [cytosol] | several | - | - | -
rxn13746_c: Sulfite Reductase (methylmenaquinone) | Sulfite [extracellular] + 3 methymenaquinol 7 [extracellular] ⇌ 3 H2O [cytosol] + H2S [cytosol] + 3 methylmenaquinone 7 [cytosol] | several | - | - | -
rxn13703_c: Fe (III) Reductase (methylmenaquinone 7: 2H per 2 e-) | 2 fe3 [extracellular] + methymenaquinol 7 [extracellular] ⇌ 2 Fe2+ [cytosol] + 2 H+ [cytosol] + methylmenaquinone 7 [cytosol] | several | - | - | -
rxn12811_c: sulfate transport via sodium symport | 2 Na+ [extracellular] + Sulfate [extracellular] ⇌ 2 Na+ [cytosol] + Sulfate [cytosol] | several | - | - | -
rxn09732_c: all-trans-Octaprenyl diphosphate | Farnesylfarnesylgeraniol [extracellular] ⇌ Farnesylfarnesylgeraniol [cytosol] | several | - | - | -
rxn29218_c: TRANS-RXN0-478.cp | H2O [extracellular] + Selenate [extracellular] + ATP [cytosol] ⇌ ADP [cytosol] + Phosphate [cytosol] + H+ [cytosol] + Selenate [cytosol] | several | - | - | -
rxn32288_c: - | Malonyl-CoA [extracellular] ⇌ Malonyl-CoA [cytosol] | several | - | - | -
rxn09798_c: 3-Methyl-2-oxopentanoate transport, diffusion, mitochondrial | 3MOP [extracellular] ⇌ 3MOP [cytosol] | several | - | - | -
rxn34088_c: JM_Cre_733 | Oxaloacetate [extracellular] + Citrate [extracellular] + H+ [extracellular] ⇌ Citrate [cytosol] + Oxaloacetate [cytosol] + H+ [cytosol] | several | - | - | -
rxn09836_c: malate/oxaloacetate shuttle | Oxaloacetate [extracellular] + L-Malate [extracellular] ⇌ Oxaloacetate [cytosol] + L-Malate [cytosol] | several | - | - | -
rxn08186_c: calcium (Ca+2) transport via diffusion (extracellular to periplasm) | Ca2+ [extracellular] ⇌ Ca2+ [cytosol] | several | - | - | -
rxn13121_c: Transport of dethiobiotin, mitochondrial | Dethiobiotin [extracellular] ⇌ Dethiobiotin [cytosol] | several | - | - | -
rxn32561_c: Thiamine Diphosphate Transport (Plastidial Membrane) | TPP [extracellular] ⇌ TPP [cytosol] | several | - | - | -
rxn08947_c: manganese transport in via permease (no H+) | Mn2+ [extracellular] ⇌ Mn2+ [cytosol] | several | - | - | -
rxn32316_c: farnesyl diphosphate transport | Farnesyldiphosphate [extracellular] ⇌ Farnesyldiphosphate [cytosol] | several | - | - | -
rxn29220_c: TRANS-RXN0-480.cp | Selenocysteine [extracellular] ⇌ Selenocysteine [cytosol] | several | - | - | -
rxn30265_c: Dipeptide transport (ala-his) | L-ala-L-his [extracellular] ⇌ L-ala-L-his [cytosol] | several | - | - | -
rxn13396_c: sphinganine 1-phosphate endoplasmic reticular transport | Sphinganine 1-phosphate [extracellular] ⇌ Sphinganine 1-phosphate [cytosol] | several | - | - | -
rxn30267_c: Dipeptide transport (ala-leu) | L-ala-L-leu [extracellular] ⇌ L-ala-L-leu [cytosol] | several | - | - | -
rxn09190_c: L-Prolinylglycine transport via diffusion (extracellular to periplasm) | L-Prolinylglycine [extracellular] ⇌ L-Prolinylglycine [cytosol] | several | - | - | -
rxn09799_c: 3-methyl-2-oxobutanoate transport, diffusion, mitochondrial | 3-Methyl-2-oxobutanoate [extracellular] ⇌ 3-Methyl-2-oxobutanoate [cytosol] | several | - | - | -
rxn09851_c: fatty acid peroxisomal transport via ABC system | Tetradecenoyl-CoA [extracellular] + H2O [extracellular] + ATP [cytosol] ⇌ ADP [cytosol] + Phosphate [cytosol] + H+ [cytosol] + Tetradecenoyl-CoA [cytosol] | several | - | - | -
rxn29594_c: Trans-Rxnavi-26524.Ce.Brachyexp.Cpd-8065_Cpd-8065 | H+ [extracellular] + Verbascose [extracellular] ⇌ H+ [cytosol] + Verbascose [cytosol] | several | - | - | -
rxn08099_c: D-alanyl-D-alanine (DalaDala) transport via diffusion (extracellular to periplasm) | Ala-Ala [extracellular] ⇌ Ala-Ala [cytosol] | several | - | - | -
rxn08009_c: LalaDgluMdapDala (pentapeptide) transport via diffusion (extracellular to periplasm) | L-alanine-D-glutamate-meso-2,6-diaminoheptanedioate-D-alanine [extracellular] ⇌ L-alanine-D-glutamate-meso-2,6-diaminoheptanedioate-D-alanine [cytosol] | several | - | - | -
rxn30281_c: Dipeptide transport (met-ala) | L-met-L-ala [extracellular] ⇌ L-met-L-ala [cytosol] | several | - | - | -
rxn09342_c: UDP-N-acetyl-D-glucosamine transport via diffusion (extracellular to periplasm) | UDP-N-acetylglucosamine [extracellular] ⇌ UDP-N-acetylglucosamine [cytosol] | several | - | - | -
rxn31570_c: Intracellular_FADH2_transport | FADH2 [extracellular] ⇌ FADH2 [cytosol] | several | - | - | -
rxn09842_c: fatty acid peroxisomal transport | tetracosanoate [extracellular] ⇌ tetracosanoate [cytosol] | several | - | - | -
rxn09789_c: 5-Methyltetrahydrofolate mitochondrial transport via diffusion | 5-Methyltetrahydrofolate [extracellular] ⇌ 5-Methyltetrahydrofolate [cytosol] | several | - | - | -
rxn31584_c: Light_rxn_1 | 2 NADPH [cytosol] + O2 [cytosol] + 14 H+ [cytosol] → 2 H2O [extracellular] + 2 NADP [cytosol] + 12 H+ [extracellular] | several | - | - | -
rxn29219_c: TRANS-RXN0-479.cp | Selenite [extracellular] + H2O [extracellular] + ATP [cytosol] ⇌ ADP [cytosol] + Phosphate [cytosol] + H+ [cytosol] + Selenite [cytosol] | several | - | - | -
rxn47859_c: Cotransport of L-alanine and H+ | 2 L-Alanine [extracellular] + 2 H+ [extracellular] ⇌ 2 L-Alanine [cytosol] + 2 H+ [cytosol] | several | - | - | -
rxn42058_c: Cotransport of L-glycine and H+ | 2 Glycine [extracellular] + 2 H+ [extracellular] ⇌ 2 Glycine [cytosol] + 2 H+ [cytosol] | several | - | - | -
rxn32502_c: - | L-Glutamate [extracellular] + L-Proline [extracellular] ⇌ L-Glutamate [cytosol] + L-Proline [cytosol] | several | - | - | -
rxn09865_c: aspartate-glutamate peroxisomal shuttle | L-Glutamate [extracellular] + L-Aspartate [extracellular] ⇌ L-Glutamate [cytosol] + L-Aspartate [cytosol] | several | - | - | -
rxn40745_c: Cotransport of L-phenylalanine and H+ | 2 L-Phenylalanine [extracellular] + 2 H+ [extracellular] ⇌ 2 L-Phenylalanine [cytosol] + 2 H+ [cytosol] | several | - | - | -
rxn09306_c: L-threonine  via sodium symport (periplasm) | L-Threonine [extracellular] + Na+ [extracellular] ⇌ L-Threonine [cytosol] + Na+ [cytosol] | several | - | - | -
rxn18585_c: Nonpolar-Amino-Acid-Transporting Atpase | H2O [extracellular] + ATP [cytosol] + L-Tryptophan [extracellular] → ADP [cytosol] + Phosphate [cytosol] + L-Tryptophan [cytosol] + H+ [cytosol] | several | 3.6.3.22 | - | -
rxn47074_c: Cotransport of L-cysteine and H+ | 2 H+ [extracellular] + 2 L-Cysteine [extracellular] ⇌ 2 H+ [cytosol] + 2 L-Cysteine [cytosol] | several | - | - | -
rxn09339_c: L-tyrosine transport via diffusion (extracellular to periplasm) | L-Tyrosine [extracellular] ⇌ L-Tyrosine [cytosol] | several | - | - | -
rxn44825_c: Cotransport of L-histidine and H+ | 2 H+ [extracellular] + 2 L-Histidine [extracellular] ⇌ 2 H+ [cytosol] + 2 L-Histidine [cytosol] | several | - | - | -
rxn13927_c: NADH dehydrogenase (ubiquinone-8 & 3.5 protons) | 10 Ubiquinone-8 [extracellular] + 10 NADH [cytosol] + 45 H+ [extracellular] ⇌ 10 Ubiquinol-8 [cytosol] + 10 NAD [cytosol] + 35 H+ [cytosol] | several | - | - | -
rxn05305_c: L-Lysine Transport Out Via Proton Antiport Reversible | L-Lysine [extracellular] + H+ [extracellular] ⇌ L-Lysine [cytosol] + H+ [cytosol] | several | - | - | -
rxn05241_c: L-Isoleucine Transport In Via Sodium Symport | L-Isoleucine [extracellular] + Na+ [extracellular] ⇌ L-Isoleucine [cytosol] + Na+ [cytosol] | several | - | - | -
rxn05245_c: Trans-Rxnbwi-115362.Ce.Maizeexp.Val_Val | L-Valine [extracellular] ⇌ L-Valine [cytosol] | several | - | - | -
rxn27379_c: sodium independent glutamine/arginine exchange | L-Arginine [extracellular] + L-Glutamine [extracellular] ⇌ L-Arginine [cytosol] + L-Glutamine [cytosol] | several | - | - | -
rxn46214_c: Cotransport of L-leucine and H+ | 2 H+ [extracellular] + 2 L-Leucine [extracellular] ⇌ 2 H+ [cytosol] + 2 L-Leucine [cytosol] | several | - | - | -
rxn08160_c: L-asparagine transport via ABC system (periplasm) | H2O [extracellular] + ATP [cytosol] + L-Asparagine [extracellular] → ADP [cytosol] + Phosphate [cytosol] + H+ [cytosol] + L-Asparagine [cytosol] | several | 3.6.3.21 | - | -
rxn08608_c: Glucose dehydrogenase (ubiquinone-8 as acceptor) (periplasm) | H2O [extracellular] + D-Glucose [extracellular] + Ubiquinone-8 [extracellular] → H+ [cytosol] + GLCN [cytosol] + Ubiquinol-8 [cytosol] | several | - | - | -
rxn47471_c: Cotransport of L-methionine and H+ | 2 L-Methionine [extracellular] + 2 H+ [extracellular] ⇌ 2 L-Methionine [cytosol] + 2 H+ [cytosol] | several | - | - | -
rxn42988_c: Cotransport of L-serine and H+ | 2 L-Serine [extracellular] + 2 H+ [extracellular] ⇌ 2 L-Serine [cytosol] + 2 H+ [cytosol] | several | - | - | -